Tyrosine metabolism in an organism or community that the file does not name
Subsystem of 2025-01-21-gap-filled-all-independent (C-CoMP-STC/GEM-mit1002), a genome-scale metabolic model of an organism or community that the file does not name. It holds 12 reactions and 2 genes.
The model file names no subsystems; reactions are grouped by the subsystem or pathway that their identifiers have in BiGG, VMH, KEGG or MetaCyc, so a group may be only a fragment of its pathway.

1. 4-fumarylacetoacetate fumarylhydrolase, EC 3.7.1.2
   H+ + Fumarate + Acetoacetate <-> H2O + Fumarylacetoacetate  (cytosol)
   Genes: 1117_gene

2. 4-Maleylacetoacetate cis-trans-isomerase, EC 5.2.1.2
   4-Maleylacetoacetate <-> Fumarylacetoacetate  (cytosol)
   Genes: 1118_gene

3. Homogentisate:oxygen 1,2-oxidoreductase (decyclizing), EC 1.13.11.5
   Homogentisate + O2 -> H+ + 4-Maleylacetoacetate  (cytosol) Closed in the default model.

4. L-tyrosine phenol-lyase (deaminating; pyruvate-forming), EC 4.1.99.2
   H2O + L-Tyrosine -> NH3 + Pyruvate + Phenol  (cytosol) Closed in the default model.

5. rxn01203, EC 4.1.2.-
   4-Oxobutanoate + Pyruvate -> 2,4-Dihydroxyhept-2-enedioate  (cytosol) Closed in the default model.

6. 4-Hydroxyphenylpyruvate:oxygen oxidoreductase (decarboxylating), EC 1.2.3.13
   O2 + 2 p-hydroxyphenylpyruvate -> 2 CO2 + 2 4-Hydroxyphenylacetate  (cytosol) Closed in the default model.

7. 4-hydroxyphenylacetate,NADH:oxygen oxidoreductase (3-hydroxylating), EC 1.14.14.9, 1.14.13.3
   4-Hydroxyphenylacetate + NADH + O2 + H+ -> H2O + NAD + Homoprotocatechuate  (cytosol) Closed in the default model.

8. 3,4-Dihydroxyphenylacetate:oxygen 2,3-oxidoreductase (decyclizing), EC 1.13.11.15
   Homoprotocatechuate + O2 -> 5-Carboxymethyl-2-hydroxymuconic semialdehyde + H+  (cytosol) Closed in the default model.

9. 5-carboxymethyl-2-hydroxymuconic-semialdehyde:NAD+ oxidoreductase, EC 1.1.1.312, 1.2.1.45, 1.2.1.60
   H2O + NAD + 5-Carboxymethyl-2-hydroxymuconic semialdehyde -> NADH + 2 H+ + 5-Carboxymethyl-2-hydroxymuconate  (cytosol) Closed in the default model.

10. 5-Carboxymethyl-2-hydroxymuconate delta2,delta4-2-oxo,delta3-isomerase, EC 5.3.3.10
   5-Carboxymethyl-2-hydroxymuconate -> 5-Carboxy-2-oxohept-3-enedioate  (cytosol) Closed in the default model.

11. 5-Oxopent-3-ene-1,2,5-tricarboxylate carboxy-lyase, EC 4.1.1.68
   H+ + 5-Carboxy-2-oxohept-3-enedioate -> CO2 + 2-Hydroxyhepta-2,4-dienedioate  (cytosol) Closed in the default model.

12. 2,4-dihydroxyhept-2-enedioate hydro-lyase, EC 4.2.1.-
   2-Hydroxyhepta-2,4-dienedioate + H2O -> 2,4-Dihydroxyhept-2-enedioate  (cytosol) Closed in the default model.

Genes: 1117_gene, 1118_gene